One subsystem of akk_GCF_000020225.1 (Zhangjyfree/fast-mic-manuscript), a genome-scale metabolic model of an organism or community that the file does not name: 9 reactions and 4 genes.

1. ATP:nicotinamide-nucleotide adenylyltransferase, EC 2.7.7.18
   ATP + Nicotinamide ribonucleotide ⇌ PPi + NAD  (cytosol)

2. L-Aspartic acid:oxygen oxidoreductase (deaminating), EC 1.4.3.16
   H2O + O2 + L-Aspartate → H2O2 + NH3 + Oxaloacetate  (cytosol)
   Genes: NC_010655_1_1083

3. L-aspartate:oxygen oxidoreductase, EC 1.4.3.16
   O2 + L-Aspartate → H+ + H2O2 + Iminoaspartate  (cytosol)
   Genes: NC_010655_1_1083

4. glycerone phosphate:iminosuccinate alkyltransferase (cyclizing), EC 2.5.1.72
   Iminoaspartate + Glycerone-phosphate → 2 H2O + Phosphate + Quinolinate  (cytosol)
   Genes: NC_010655_1_2160

5. Nicotinate-nucleotide:pyrophosphate phosphoribosyltransferase (carboxylating), EC 2.4.2.19
   H+ + PRPP + Quinolinate → PPi + CO2 + Nicotinate ribonucleotide  (cytosol)
   Genes: NC_010655_1_1265

6. ATP:nicotinamide-nucleotide adenylyltransferase, EC 2.7.7.18
   ATP + Nicotinate ribonucleotide ⇌ PPi + Deamido-NAD  (cytosol)

7. deamido-NAD+:ammonia ligase (AMP-forming), EC 6.3.5.1
   NH3 + ATP + Deamido-NAD → PPi + 2 H+ + NAD + AMP  (cytosol)
   Genes: NC_010655_1_624

8. Deamido-NAD+:L-glutamine amido-ligase (AMP-forming), EC 6.3.5.1
   H2O + ATP + Deamido-NAD + L-Glutamine → PPi + 2 H+ + NAD + AMP + L-Glutamate  (cytosol)
   Genes: NC_010655_1_624

9. L-aspartate : fumarate oxidoreductase (deaminating), EC 1.4.3.16
   L-Aspartate + Fumarate → H+ + Succinate + Iminoaspartate  (cytosol)
   Genes: NC_010655_1_1083

Genes: NC_010655_1_624, NC_010655_1_1083, NC_010655_1_1265, NC_010655_1_2160

Subsystem: NAD de novo biosynthesis I (from aspartate)